Pyrimidine catabolism in Streptococcus agalactiae NEM316
Subsystem of AGORA2 Streptococcus agalactiae NEM316, a genome-scale metabolic model of Streptococcus agalactiae NEM316, version 2.01. It holds 12 reactions and 13 genes.

- 2-Deoxy-5-hydroxymethylcytidine-5-diphosphate + ATP <=> 2-Deoxy-5-hydroxymethylcytidine-5-triphosphate + ADP in the cytosol. ATP:2-deoxy-5-hydroxymethylcytidine-5-diphosphate phosphotransferase, encoded by WP_000438311.1.
- dCMP + Water + proton => dUMP + Ammonium in the cytosol. dCMP deaminase irreversible, encoded by GBS_RS09140.
- dUMP + Water => Deoxyuridine + hydrogenphosphate in the cytosol. 5-Nucleotidase (dUMP) (EC 3.1.3.5, 3.1.3.89), encoded by GBS_RS07380. Rhea 29358; KEGG R02102; MetaNetX MNXR102028.
- dCTP + 2 Water => dUMP + Ammonium + Diphosphate in the cytosol. dCTP aminohydrolase (dUMP-forming), encoded by WP_000526762.1 or GBS_RS05105. MetaNetX MNXR93919.
- dUTP + Water => dUMP + proton + Diphosphate in the cytosol. DUTP Diphosphatase (EC 3.6.1.-, 3.6.1.23, 3.6.1.9), encoded by (QOR44_RS00815 [WP_000049182.1] or GBS_RS00790) or (WP_000905327.1 or GBS_RS00925). Rhea 10251; KEGG R02100; MetaNetX MNXR97822.
- Water + UMP => hydrogenphosphate + Uridine in the cytosol. 5-Nucleotidase (UMP) (EC 3.1.3.5), encoded by GBS_RS07380. Rhea 29362; KEGG R00963; MetaNetX MNXR102032.
- hydrogenphosphate + Uridine <=> alpha-D-Ribose 1-phosphate + uracil in the cytosol. Pyrimidine-Nucleoside Phosphorylase (Uracil) (EC 2.4.2.2, 2.4.2.3), encoded by GBS_RS02695 or GBS_RS10525 or udp [WP_001182060.1]. Rhea 24391; KEGG R01876; MetaNetX MNXR103377.
- dCMP + Water => Deoxycytidine + hydrogenphosphate in the cytosol. 5-Nucleotidase (dCMP) (EC 3.1.3.5, 3.1.3.89), encoded by GBS_RS07380. Rhea 29366; KEGG R01664; MetaNetX MNXR102033.
- Deoxycytidine + Water + proton => Deoxyuridine + Ammonium in the cytosol. Deoxycytidine Deaminase (EC 3.5.4.5), encoded by (GBS_RS05105 or WP_000526762.1) or GBS_RS03150. Rhea 13436; KEGG R02485; MetaNetX MNXR97207.
- CMP + Water => Cytidine + hydrogenphosphate in the cytosol. 5-Nucleotidase (CMP) (EC 3.1.3.5, 3.1.3.91), encoded by GBS_RS07380. Rhea 29370; KEGG R00511; MetaNetX MNXR102034.
- Cytidine + Water + proton => Ammonium + Uridine in the cytosol. Cytidine Deaminase (EC 3.5.4.5), encoded by (WP_000526762.1 or GBS_RS05105) or GBS_RS03150. Rhea 16072; KEGG R01878; MetaNetX MNXR97039.
- dTMP + Water => hydrogenphosphate + Thymidine in the cytosol. 5-Nucleotidase (dTMP) (EC 3.1.3.35, 3.1.3.5, 3.1.3.89), encoded by GBS_RS07380. Rhea 11083; KEGG R01569; MetaNetX MNXR102035.